A KEGG organism pathway
Organism: Malus sylvestris (European crab apple) (Eukaryotes > Plants > Eudicots > Rose family) (part 5 of 5)
Genes are placed on KEGG's reference pathway by orthology. The organism may not use every step.

## Further reactions
- Succinate <=> Succinyl-CoA. GTP + Succinate + CoA <=> GDP + Orthophosphate + Succinyl-CoA (R00432, EC 6.2.1.4). Catalysed by succinyl-CoA synthetase alpha subunit: LOC126599738 (126599738), LOC126625309 (126625309); succinyl-CoA synthetase beta subunit: LOC126585844 (126585844), LOC126622056 (126622056).
- Succinate <=> Succinyl-CoA. ITP + Succinate + CoA <=> IDP + Orthophosphate + Succinyl-CoA (R00727, EC 6.2.1.4). Catalysed by succinyl-CoA synthetase alpha subunit: LOC126599738, LOC126625309; succinyl-CoA synthetase beta subunit: LOC126585844, LOC126622056.
- Succinate <=> Fumarate. Quinone + Succinate <=> Hydroquinone + Fumarate (R02164, EC 1.3.5.1). Catalysed by succinate dehydrogenase (ubiquinone) flavoprotein subunit: 126600230, 126604822; succinate dehydrogenase (ubiquinone) iron-sulfur subunit: 126582347, 126611496; succinate dehydrogenase (ubiquinone) cytochrome b560 subunit: 126588622; succinate dehydrogenase (ubiquinone) subunit 4: sdh4 (73938926).
- L-Threonine <=> Glycine. L-Threonine <=> Glycine + Acetaldehyde (R00751, EC 4.1.2.48). Catalysed by threonine aldolase: 126592559.
- L-Threonine <=> 2-Oxobutanoate. L-Threonine <=> 2-Oxobutanoate + Ammonia (R00996, EC 4.3.1.19). Catalysed by threonine dehydratase: LOC126591443, OMR1.
- Abscisate <=> 8'-Hydroxyabscisate. Abscisate + [Reduced NADPH---hemoprotein reductase] + Oxygen <=> 8'-Hydroxyabscisate + [Oxidized NADPH---hemoprotein reductase] + H2O (R07202, EC 1.14.14.137). Catalysed by (+)-abscisic acid 8'-hydroxylase: 126584913, 126601417, 126606407, CYP707A2 (126616844), 126624819, 126624976, 126633116.
- Abscisate <=> Abscisic acid glucose ester. Abscisate + UDP-glucose <=> Abscisic acid glucose ester + UDP (R07575, EC 2.4.1.263). Catalysed by abscisate beta-glucosyltransferase: 126624376.
- dTDP-L-rhamnose <=> dTDP-4-oxo-6-deoxy-D-glucose. dTDP-L-rhamnose + NADP+ <=> dTDP-4-oxo-6-deoxy-D-glucose + NADPH + H+ (R08935, EC 1.1.1.-). Catalysed by 3,5-epimerase/4-reductase: LOC126619453 (126619453), LOC126625114 (126625114).
- (6E)-8-Hydroxygeraniol <=> (6E)-8-Oxogeranial. (6E)-8-Hydroxygeraniol + 2 NADP+ <=> (6E)-8-Oxogeranial + 2 NADPH + 2 H+ (R08499, EC 1.1.1.324). Catalysed by 8-hydroxygeraniol dehydrogenase: 126584379, 126587089, 126605425, 126605426, 126620821, 126621014, 126623237, 126623261.
- Geranyl diphosphate <=> all-trans-Nonaprenyl diphosphate. Geranyl diphosphate + 7 Isopentenyl diphosphate <=> all-trans-Nonaprenyl diphosphate + 7 Diphosphate (R09250, EC 2.5.1.84). Catalysed by all-trans-nonaprenyl-diphosphate synthase: 126590530, 126616763.
- Geranyl diphosphate <=> Geranyl phosphate. Geranyl diphosphate + H2O <=> Geranyl phosphate + Orthophosphate (R11551, EC 3.6.1.68). Catalysed by geranyl diphosphate phosphohydrolase: 126594874, 126606456, 126608658.
- delta-Carotene <=> epsilon-Carotene (R07840, EC 5.5.1.18). Catalysed by lycopene epsilon-cyclase: LUT2.
- beta-Carotene <=> 9-cis-beta-Carotene (R10282, EC 5.2.1.14). Catalysed by beta-carotene isomerase: 126588313, 126614608.
- 9-cis-beta-Carotene <=> 9-cis-10'-Apo-beta-carotenal. 9-cis-beta-Carotene + Oxygen <=> 9-cis-10'-Apo-beta-carotenal + beta-Ionone (R10557, EC 1.13.11.68). Catalysed by 9-cis-beta-carotene 9',10'-cleaving dioxygenase: CCD7 (126628133).
- 9-cis-10'-Apo-beta-carotenal <=> Carlactone. 9-cis-10'-Apo-beta-carotenal + 2 Oxygen <=> Carlactone + (2E,4E,6E)-7-Hydroxy-4-methylhepta-2,4,6-trienal (R10558, EC 1.13.11.69). Catalysed by carlactone synthase / all-trans-10'-apo-beta-carotenal 13,14-cleaving dioxygenase: CCD8 (126605834), 126631671.
- Links Echinenone and 3'-Hydroxyechinenone. Echinenone + 2 Reduced ferredoxin + H+ + Oxygen <=> 3'-Hydroxyechinenone + 2 Oxidized ferredoxin + H2O (R07561, EC 1.14.15.24). Catalysed by beta-carotene 3-hydroxylase: LOC126616548, 126626478, LOC126629879.
- Links 3'-Hydroxyechinenone and Adonixanthin. 3'-Hydroxyechinenone + 2 Reduced ferredoxin + H+ + Oxygen <=> Adonixanthin + 2 Oxidized ferredoxin + H2O (R07569, EC 1.14.15.24). Catalysed by beta-carotene 3-hydroxylase: LOC126616548, 126626478, LOC126629879.
- Echinenone <=> 3-Hydroxyechinenone. Echinenone + 2 Reduced ferredoxin + H+ + Oxygen <=> 3-Hydroxyechinenone + 2 Oxidized ferredoxin + H2O (R07562, EC 1.14.15.24). Catalysed by beta-carotene 3-hydroxylase: LOC126616548, 126626478, LOC126629879.
- 3-Hydroxyechinenone <=> Adonixanthin. 3-Hydroxyechinenone + 2 Reduced ferredoxin + H+ + Oxygen <=> Adonixanthin + 2 Oxidized ferredoxin + H2O (R07570, EC 1.14.15.24). Catalysed by beta-carotene 3-hydroxylase: LOC126616548, 126626478, LOC126629879.
- Violaxanthin <=> Capsorubin (R07320, EC 5.3.99.8). Catalysed by capsanthin/capsorubin synthase: 126615576.
- Antheraxanthin <=> Capsanthin (R07321, EC 5.3.99.8). Catalysed by capsanthin/capsorubin synthase: 126615576.
- Dihydrokaempferol <=> Taxifolin. Dihydrokaempferol + [Reduced NADPH---hemoprotein reductase] + Oxygen <=> Taxifolin + [Oxidized NADPH---hemoprotein reductase] + H2O (R03124, EC 1.14.14.82). Catalysed by flavonoid 3'-monooxygenase: LOC126599791, LOC126625207.
- Kaempferol <=> Quercetin. Kaempferol + [Reduced NADPH---hemoprotein reductase] + Oxygen <=> Quercetin + [Oxidized NADPH---hemoprotein reductase] + H2O (R06538, EC 1.14.14.82). Catalysed by flavonoid 3'-monooxygenase: LOC126599791, LOC126625207.
- Kaempferol 3-O-glucoside <=> Kaempferol 3-O-beta-D-glucosyl-(1->2)-beta-D-glucoside. Kaempferol 3-O-glucoside + UDP-glucose <=> Kaempferol 3-O-beta-D-glucosyl-(1->2)-beta-D-glucoside + UDP (R06804, EC 2.4.1.239). Catalysed by flavonol-3-O-glucoside/galactoside glucosyltransferase: 126585814, 126622266, 126622267.
- Kaempferol-3-O-galactoside <=> Kaempferol 3-O-beta-D-glucosylgalactoside. Kaempferol-3-O-galactoside + UDP-glucose <=> Kaempferol 3-O-beta-D-glucosylgalactoside + UDP (R08128, EC 2.4.1.-). Catalysed by flavonol-3-O-glucoside/galactoside glucosyltransferase: 126585814, 126622266, 126622267.
- cis-3,4-Leucopelargonidin <=> Afzelechin. cis-3,4-Leucopelargonidin + NADPH + H+ <=> Afzelechin + NADP+ + H2O (R06615, EC 1.17.1.3). Catalysed by leucoanthocyanidin reductase: LOC126594846 (126594846), LOC126607464 (126607464), LOC126626083 (126626083).
- Pelargonidin <=> Pelargonidin 3-O-glucoside. Pelargonidin + UDP-glucose <=> Pelargonidin 3-O-glucoside + UDP (R06534, EC 2.4.1.115). Catalysed by anthocyanidin 3-O-glucosyltransferase: LOC126625777 (126625777), LOC126628724 (126628724).
- Cadaverine <=> 5-Aminopentanal. Cadaverine + H2O + Oxygen <=> 5-Aminopentanal + Ammonia + Hydrogen peroxide (R06740, EC 1.4.3.21). Catalysed by primary-amine oxidase: LOC126591367, AO1, LOC126597606, LOC126600732, LOC126606287, LOC126607835, LOC126627122.
- AMP <=> ADP. ADP + H2O <=> AMP + Orthophosphate (R00122, EC 3.6.1.5). Catalysed by apyrase: LOC126589858, LOC126596945, LOC126607129; apyrase: 126593669, 126599230.
- AMP <=> ADP. ATP + AMP <=> 2 ADP (R00127, EC 2.7.4.3). Catalysed by adenylate kinase: 126593675, 126599682, AMK2 (126603519), 126610954, 126614036, 126618840, 126626085, 126627369, 126630576, 126632127, 126633373, 126633570; adenylate kinase: AAK6 (126587546).
- AMP <=> IMP. AMP + H2O <=> IMP + Ammonia (R00181, EC 3.5.4.6). Catalysed by AMP deaminase: 126597029, 126619188.
- IMP <=> 1-(5'-Phosphoribosyl)-5-formamido-4-imidazolecarboxamide. IMP + H2O <=> 1-(5'-Phosphoribosyl)-5-formamido-4-imidazolecarboxamide (R01127, EC 3.5.4.10). Catalysed by phosphoribosylaminoimidazolecarboxamide formyltransferase / IMP cyclohydrolase: 126592728, 126598363.
- IMP <=> Xanthosine 5'-phosphate. IMP + NAD+ + H2O <=> Xanthosine 5'-phosphate + NADH + H+ (R01130, EC 1.1.1.205). Catalysed by IMP dehydrogenase: 126586787, 126586788, 126624598.
- Xanthosine 5'-phosphate <=> Xanthine. Xanthosine 5'-phosphate + Diphosphate <=> Xanthine + 5-Phospho-alpha-D-ribose 1-diphosphate (R02142, EC 2.4.2.8). Catalysed by hypoxanthine phosphoribosyltransferase: LOC126585044 (126585044), LOC126624496 (126624496).
- Xanthosine 5'-phosphate <=> Xanthosine. Xanthosine 5'-phosphate + H2O <=> Xanthosine + Orthophosphate (R02719, EC 3.1.3.5). Catalysed by 5'/3'-nucleotidase: 126583145, 126597477, 126609388.
- L-Asparagine <=> L-Aspartate. L-Asparagine + H2O <=> L-Aspartate + Ammonia (R00485, EC 3.5.1.1). Catalysed by L-asparaginase / beta-aspartyl-peptidase: 126604666, 126627020, 126627021, 126633040.
- Sulfate <=> Adenylyl sulfate. ATP + Sulfate <=> Diphosphate + Adenylyl sulfate (R00529, EC 2.7.7.4). Catalysed by 3'-phosphoadenosine 5'-phosphosulfate synthase: 126596919, 126603143, APS1 (126607238), 126633443.
- L-Asparagine <=> L-Aspartate. ATP + L-Aspartate + L-Glutamine + H2O <=> AMP + Diphosphate + L-Asparagine + L-Glutamate (R00578, EC 6.3.5.4). Catalysed by asparagine synthase (glutamine-hydrolysing): 126583466, 126589408, 126615313.
- N-Acetylornithine <=> L-Ornithine. N-Acetylornithine + H2O <=> Acetate + L-Ornithine (R00669, EC 3.5.1.16). Catalysed by acetylornithine deacetylase: 126626993.
- (S)-Lactate <=> Pyruvate. (S)-Lactate + NAD+ <=> Pyruvate + NADH + H+ (R00703, EC 1.1.1.27). Catalysed by L-lactate dehydrogenase: 126606601, 126625654.
- Ethanol <=> Acetaldehyde. Ethanol + NADP+ <=> Acetaldehyde + NADPH + H+ (R00746, EC 1.1.1.2). Catalysed by alcohol dehydrogenase (NADP+): LOC126592248 (126592248), LOC126594185 (126594185), LOC126594187 (126594187), LOC126594188 (126594188), LOC126594190 (126594190), LOC126596157 (126596157), LOC126607648 (126607648), LOC126618550 (126618550), LOC126618552 (126618552).
- Ethanol <=> Acetaldehyde. Ethanol + NAD+ <=> Acetaldehyde + NADH + H+ (R00754, EC 1.1.1.1). Catalysed by alcohol dehydrogenase: LOC126625850, LOC126627178; S-(hydroxymethyl)glutathione dehydrogenase / alcohol dehydrogenase: 126585094, 126605984, 126621828, 126626175; alcohol dehydrogenase class-P: LOC126625850, LOC126627178, LOC126585244, LOC126585245, LOC126585246, ADH1, LOC126621715, LOC126623831, LOC126623832, LOC126624188, LOC126624189.
- 5-Phosphoribosylamine <=> 5-Phospho-alpha-D-ribose 1-diphosphate. 5-Phosphoribosylamine + Diphosphate + L-Glutamate <=> L-Glutamine + 5-Phospho-alpha-D-ribose 1-diphosphate + H2O (R01072, EC 2.4.2.14). Catalysed by amidophosphoribosyltransferase: 126584941, 126624622.
- L-Leucine <=> 4-Methyl-2-oxopentanoate. L-Leucine + 2-Oxoglutarate <=> 4-Methyl-2-oxopentanoate + L-Glutamate (R01090, EC 2.6.1.42). Catalysed by branched-chain amino acid aminotransferase: 126603243, BCAT3, 126605429, 126623297, 126623739, 126631593.
- Butanoyl-CoA <=> Crotonoyl-CoA. Butanoyl-CoA + FAD <=> FADH2 + Crotonoyl-CoA (R01175, EC 1.3.3.6). Catalysed by acyl-CoA oxidase: LOC126597486, LOC126604241, LOC126610360, LOC126619404, LOC126620013, LOC126623032.
- L-Asparagine <=> 3-Cyano-L-alanine. L-Asparagine <=> 3-Cyano-L-alanine + H2O (R01267, EC 3.5.5.4, 4.2.1.65). Catalysed by beta-cyano-L-alanine hydratase/nitrilase: NIT4.
- Phenyllactate <=> Phenylpyruvate. Phenyllactate + NAD+ <=> Phenylpyruvate + NADH + H+ (R01370, EC 1.1.1.237). Catalysed by hydroxyphenylpyruvate reductase: 126610672.
- Phenyllactate <=> Phenylpyruvate. Phenyllactate + NADP+ <=> Phenylpyruvate + NADPH + H+ (R01371, EC 1.1.1.237). Catalysed by hydroxyphenylpyruvate reductase: 126610672.
- alpha-D-Glucose <=> beta-D-Glucose (R01602, EC 5.1.3.3). Catalysed by aldose 1-epimerase: LOC126599456 (126599456), LOC126599855 (126599855), LOC126611486 (126611486), LOC126626928 (126626928).
- beta-D-Glucose <=> beta-D-Glucose 6-phosphate. ATP + beta-D-Glucose <=> ADP + beta-D-Glucose 6-phosphate (R01600, EC 2.7.1.1). Catalysed by hexokinase: LOC126582773, HKL1, LOC126596520, LOC126603382, LOC126604984, HXK3, LOC126609778, LOC126613770, LOC126615050.
- alpha-D-Glucose <=> alpha-D-Glucose 6-phosphate. ATP + alpha-D-Glucose <=> ADP + alpha-D-Glucose 6-phosphate (R01786, EC 2.7.1.1). Catalysed by hexokinase: LOC126582773, HKL1, LOC126596520, LOC126603382, LOC126604984, HXK3, LOC126609778, LOC126613770, LOC126615050.
- (S)-3-Hydroxybutanoyl-CoA <=> Acetoacetyl-CoA. (S)-3-Hydroxybutanoyl-CoA + NAD+ <=> Acetoacetyl-CoA + NADH + H+ (R01975, EC 1.1.1.35). Catalysed by enoyl-CoA hydratase/3-hydroxyacyl-CoA dehydrogenase: 126594144, MFP2.
- 2-Hexaprenyl-3-methyl-5-hydroxy-6-methoxy-1,4-benzoquinone <=> Ubiquinone-6. 2-Hexaprenyl-3-methyl-5-hydroxy-6-methoxy-1,4-benzoquinone + S-Adenosyl-L-methionine <=> Ubiquinone-6 + S-Adenosyl-L-homocysteine (R02175, EC 2.1.1.64). Catalysed by polyprenyldihydroxybenzoate methyltransferase / 3-demethylubiquinol 3-O-methyltransferase: 126612054, 126634126.
- N-Acetylornithine <=> N-Acetyl-L-glutamate 5-semialdehyde. N-Acetylornithine + 2-Oxoglutarate <=> N-Acetyl-L-glutamate 5-semialdehyde + L-Glutamate (R02283, EC 2.6.1.11). Catalysed by acetylornithine aminotransferase: 126586286.
- Cinnamaldehyde <=> Cinnamoyl-CoA. Cinnamaldehyde + CoA + NADP+ <=> Cinnamoyl-CoA + NADPH + H+ (R02506, EC 1.2.1.44). Catalysed by cinnamoyl-CoA reductase: 126583119, 126611213.
- (+)-Neomenthol <=> (-)-Menthone. (+)-Neomenthol + NADP+ <=> (-)-Menthone + NADPH + H+ (R02548, EC 1.1.1.208). Catalysed by (+)-neomenthol dehydrogenase: 126591560, 126615209, 126617963, 126618400, 126618411, 126618462, 126618480, 126618504, 126627455, 126627456, 126627458, 126629409, 126629746, 126630436.
- Prunasin <=> Mandelonitrile. Prunasin + H2O <=> Mandelonitrile + D-Glucose (R02558, EC 3.2.1.21). Catalysed by beta-glucosidase: LOC126583184, LOC126583189, LOC126588793, LOC126588794, LOC126588795, LOC126588796, LOC126588797, LOC126588927, LOC126595006, LOC126595007, LOC126598722, LOC126601106, LOC126605631, LOC126605979, LOC126606403, LOC126614583, BGLU41, LOC126616547, LOC126617424, BGLU42, LOC126620605, LOC126620888, 126622909, LOC126627367; beta-glucosidase: 126582160, 126587216, 126589070, 126590797, 126590799, 126590800, 126600068, 126615080; beta-glucosidase: 126587993, 126589798, 126624806, 126625817.
- Long-chain acyl-CoA <=> Long-chain fatty acid. Long-chain acyl-CoA + H2O <=> Long-chain fatty acid + CoA (R09450, EC 3.1.2.2). Catalysed by acyl-coenzyme A thioesterase 1/2/4: 126631706.
- Prunasin <=> Amygdalin. Prunasin + D-Glucose <=> Amygdalin + H2O (R02985, EC 3.2.1.117, 3.2.1.21). Catalysed by beta-glucosidase: LOC126583184, LOC126583189, LOC126588793, LOC126588794, LOC126588795, LOC126588796, LOC126588797, LOC126588927, LOC126595006, LOC126595007, LOC126598722, LOC126601106, LOC126605631, LOC126605979, LOC126606403, LOC126614583, BGLU41, LOC126616547, LOC126617424, BGLU42, LOC126620605, LOC126620888, 126622909, LOC126627367; beta-glucosidase: 126582160, 126587216, 126589070, 126590797, 126590799, 126590800, 126600068, 126615080; beta-glucosidase: 126587993, 126589798, 126624806, 126625817; amygdalin beta-glucosidase: LOC126588168 (126588168), LOC126588169 (126588169), LOC126588494 (126588494), LOC126590564 (126590564), LOC126591566 (126591566), LOC126594467 (126594467), LOC126594468 (126594468), LOC126594481 (126594481), LOC126601510 (126601510), LOC126614534 (126614534), LOC126614535 (126614535), LOC126614537 (126614537), LOC126614538 (126614538), LOC126614539 (126614539), LOC126615274 (126615274), LOC126615935 (126615935), LOC126623354 (126623354), LOC126623718 (126623718), LOC126623720 (126623720).
- (S)-3-Hydroxybutanoyl-CoA <=> Crotonoyl-CoA. (S)-3-Hydroxybutanoyl-CoA <=> Crotonoyl-CoA + H2O (R03026, EC 4.2.1.17). Catalysed by enoyl-CoA hydratase: ECHIA (126608142); enoyl-CoA hydratase/3-hydroxyacyl-CoA dehydrogenase: 126594144, MFP2.
- Links (S)-2-Methylbutanoyl-CoA and CoA. (S)-2-Methylbutanoyl-CoA + Enzyme N6-(dihydrolipoyl)lysine <=> CoA + [Dihydrolipoyllysine-residue (2-methylpropanoyl)transferase] S-(2-methylbutanoyl)dihydrolipoyllysine (R03174, EC 2.3.1.168). Catalysed by 2-oxoisovalerate dehydrogenase E2 component (dihydrolipoyl transacylase): 126596081, 126608357.
- (R)-3-(4-Hydroxyphenyl)lactate <=> 3-(4-Hydroxyphenyl)pyruvate. (R)-3-(4-Hydroxyphenyl)lactate + NAD+ <=> 3-(4-Hydroxyphenyl)pyruvate + NADH + H+ (R03337, EC 1.1.1.237). Catalysed by hydroxyphenylpyruvate reductase: 126610672.
- (R)-3-(4-Hydroxyphenyl)lactate <=> 3-(4-Hydroxyphenyl)pyruvate. (R)-3-(4-Hydroxyphenyl)lactate + NADP+ <=> 3-(4-Hydroxyphenyl)pyruvate + NADPH + H+ (R03339, EC 1.1.1.237). Catalysed by hydroxyphenylpyruvate reductase: 126610672.
- Lathosterol <=> 5alpha-Cholest-8-en-3beta-ol (R03353, EC 5.3.3.5). Catalysed by cholestenol Delta-isomerase: 126596058, 126609078.
- (3Z)-Phytochromobilin <=> Biliverdin. (3Z)-Phytochromobilin + 2 Oxidized ferredoxin <=> Biliverdin + 2 Reduced ferredoxin (R03678, EC 1.3.7.4). Catalysed by phytochromobilin:ferredoxin oxidoreductase: HY2 (126615439).
- 5-Phosphoribosylamine <=> 5'-Phosphoribosylglycinamide. ATP + 5-Phosphoribosylamine + Glycine <=> ADP + Orthophosphate + 5'-Phosphoribosylglycinamide (R04144, EC 6.3.4.13). Catalysed by phosphoribosylamine---glycine ligase: 126602423, 126632129.
- 5'-Phosphoribosylglycinamide <=> 5'-Phosphoribosyl-N-formylglycinamide. 10-Formyltetrahydrofolate + 5'-Phosphoribosylglycinamide <=> Tetrahydrofolate + 5'-Phosphoribosyl-N-formylglycinamide (R04325, EC 2.1.2.2). Catalysed by phosphoribosylglycinamide formyltransferase: LOC126587491 (126587491), LOC126615111 (126615111).
- 5'-Phosphoribosyl-N-formylglycinamide <=> 2-(Formamido)-N1-(5'-phosphoribosyl)acetamidine. ATP + 5'-Phosphoribosyl-N-formylglycinamide + L-Glutamine + H2O <=> ADP + Orthophosphate + 2-(Formamido)-N1-(5'-phosphoribosyl)acetamidine + L-Glutamate (R04463, EC 6.3.5.3). Catalysed by phosphoribosylformylglycinamidine synthase: LOC126615757 (126615757), LOC126619957 (126619957).
- 2-(Formamido)-N1-(5'-phosphoribosyl)acetamidine <=> Aminoimidazole ribotide. ATP + 2-(Formamido)-N1-(5'-phosphoribosyl)acetamidine <=> ADP + Orthophosphate + Aminoimidazole ribotide (R04208, EC 6.3.3.1). Catalysed by phosphoribosylformylglycinamidine cyclo-ligase: LOC126605417 (126605417), LOC126605420 (126605420), LOC126623683 (126623683), LOC126631053 (126631053), LOC126631054 (126631054), LOC126631055 (126631055).
- 1-(5-Phospho-D-ribosyl)-5-amino-4-imidazolecarboxylate <=> Aminoimidazole ribotide. 1-(5-Phospho-D-ribosyl)-5-amino-4-imidazolecarboxylate <=> Aminoimidazole ribotide + CO2 (R04209, EC 4.1.1.21). Catalysed by phosphoribosylaminoimidazole carboxylase: 126594208, 126619431.
- 1-(5-Phospho-D-ribosyl)-5-amino-4-imidazolecarboxylate <=> 1-(5'-Phosphoribosyl)-5-amino-4-(N-succinocarboxamide)-imidazole. ATP + 1-(5-Phospho-D-ribosyl)-5-amino-4-imidazolecarboxylate + L-Aspartate <=> ADP + Orthophosphate + 1-(5'-Phosphoribosyl)-5-amino-4-(N-succinocarboxamide)-imidazole (R04591, EC 6.3.2.6). Catalysed by phosphoribosylaminoimidazole-succinocarboxamide synthase: 126605408, 126631699.
- 1-(5'-Phosphoribosyl)-5-amino-4-(N-succinocarboxamide)-imidazole <=> 1-(5'-Phosphoribosyl)-5-amino-4-imidazolecarboxamide. 1-(5'-Phosphoribosyl)-5-amino-4-(N-succinocarboxamide)-imidazole <=> Fumarate + 1-(5'-Phosphoribosyl)-5-amino-4-imidazolecarboxamide (R04559, EC 4.3.2.2). Catalysed by adenylosuccinate lyase: 126619312.
- 1-(5'-Phosphoribosyl)-5-amino-4-imidazolecarboxamide <=> 1-(5'-Phosphoribosyl)-5-formamido-4-imidazolecarboxamide. 10-Formyltetrahydrofolate + 1-(5'-Phosphoribosyl)-5-amino-4-imidazolecarboxamide <=> Tetrahydrofolate + 1-(5'-Phosphoribosyl)-5-formamido-4-imidazolecarboxamide (R04560, EC 2.1.2.3). Catalysed by phosphoribosylaminoimidazolecarboxamide formyltransferase / IMP cyclohydrolase: 126592728, 126598363.
- (2S,3S)-3-Hydroxy-2-methylbutanoyl-CoA <=> 2-Methylbut-2-enoyl-CoA. (2S,3S)-3-Hydroxy-2-methylbutanoyl-CoA <=> 2-Methylbut-2-enoyl-CoA + H2O (R04204, EC 4.2.1.17). Catalysed by enoyl-CoA hydratase: ECHIA.
- (-)-Jasmonic acid <=> Methyl jasmonate. S-Adenosyl-L-methionine + (-)-Jasmonic acid <=> S-Adenosyl-L-homocysteine + Methyl jasmonate (R05759, EC 2.1.1.141). Catalysed by jasmonate O-methyltransferase: LOC126601894 (126601894), LOC126601895 (126601895), LOC126631533 (126631533), LOC126632959 (126632959).
- Chlorophyllide <=> Chlorophyll a. Chlorophyll a + H2O <=> Chlorophyllide + Phytol (R05618, EC 3.1.1.14). Catalysed by chlorophyllase: 126590478, LOC126595922 (126595922), LOC126616700 (126616700).
- Chlorophyll a <=> Pheophytin a. Chlorophyll a + 2 H+ <=> Pheophytin a + Magnesium cation (R08584, EC 4.99.1.10). Catalysed by magnesium dechelatase: LOC126619455 (126619455), LOC126620934 (126620934).
- Chlorophyllide <=> Chlorophyll a. Chlorophyllide + Phytyl diphosphate <=> Chlorophyll a + Diphosphate (R06284, EC 2.5.1.62). Catalysed by chlorophyll/bacteriochlorophyll a synthase: 126591890, 126619596.
- Chlorophyllide b <=> Chlorophyll b. Chlorophyllide b + Phytyl diphosphate <=> Chlorophyll b + Diphosphate (R09067, EC 2.5.1.62). Catalysed by chlorophyll/bacteriochlorophyll a synthase: 126591890, 126619596.
- 7(1)-Hydroxychlorophyll a <=> Chlorophyll a. 7(1)-Hydroxychlorophyll a + 2 Reduced ferredoxin + 2 H+ <=> Chlorophyll a + 2 Oxidized ferredoxin + H2O (R09071, EC 1.17.7.2). Catalysed by 7-hydroxymethyl chlorophyll a reductase: HCAR (126596162).
- Chlorophyllide b <=> Chlorophyll b. Chlorophyll b + H2O <=> Chlorophyllide b + Phytol (R09068, EC 3.1.1.14). Catalysed by chlorophyllase: 126590478, LOC126595922, LOC126616700.
- Chlorophyllide <=> Pheophorbide a. Chlorophyllide + 2 H+ <=> Pheophorbide a + Magnesium cation (R09033, EC 4.99.1.10). Catalysed by magnesium dechelatase: LOC126619455, LOC126620934.
- Pheophorbide a <=> Red chlorophyll catabolite. Pheophorbide a + 2 Reduced ferredoxin + 2 H+ + Oxygen <=> Red chlorophyll catabolite + 2 Oxidized ferredoxin (R08921, EC 1.14.15.17). Catalysed by pheophorbide a oxygenase: ACD1 (126589572).
- Bacteriochlorophyllide a <=> Geranylgeranyl bacteriochlorophyllide a. Geranylgeranyl diphosphate + Bacteriochlorophyllide a <=> Geranylgeranyl bacteriochlorophyllide a + Diphosphate (R11514, EC 2.5.1.133). Catalysed by chlorophyll/bacteriochlorophyll a synthase: 126591890, 126619596.
- Leucocyanidin <=> Taxifolin. Leucocyanidin + NADP+ <=> Taxifolin + NADPH + H+ (R03636, EC 1.1.1.219). Catalysed by bifunctional dihydroflavonol 4-reductase/flavanone 4-reductase: LOC126604732, LOC126631239.
- Leucocyanidin <=> (+)-Catechin. Leucocyanidin + NADPH + H+ <=> (+)-Catechin + NADP+ + H2O (R06532, EC 1.17.1.3). Catalysed by leucoanthocyanidin reductase: LOC126594846, LOC126607464, LOC126626083.
- Cyanidin <=> Cyanidin 3-O-glucoside. Cyanidin + UDP-glucose <=> Cyanidin 3-O-glucoside + UDP (R06535, EC 2.4.1.115). Catalysed by anthocyanidin 3-O-glucosyltransferase: LOC126625777, LOC126628724.
- Leucodelphinidin <=> Dihydromyricetin. Leucodelphinidin + NADP+ <=> Dihydromyricetin + NADPH + H+ (R05038, EC 1.1.1.219). Catalysed by bifunctional dihydroflavonol 4-reductase/flavanone 4-reductase: LOC126604732, LOC126631239.
- Leucodelphinidin <=> (+)-Gallocatechin. Leucodelphinidin + NADPH + H+ <=> (+)-Gallocatechin + NADP+ + H2O (R06533, EC 1.17.1.3). Catalysed by leucoanthocyanidin reductase: LOC126594846, LOC126607464, LOC126626083.
- Delphinidin <=> Delphinidin 3-O-glucoside. Delphinidin + UDP-glucose <=> Delphinidin 3-O-glucoside + UDP (R06536, EC 2.4.1.115). Catalysed by anthocyanidin 3-O-glucosyltransferase: LOC126625777, LOC126628724.
- Lathosterol <=> 7-Dehydrocholesterol. Lathosterol + 2 Ferrocytochrome b5 + Oxygen + 2 H+ <=> 7-Dehydrocholesterol + 2 Ferricytochrome b5 + 2 H2O (R07215, EC 1.14.19.20). Catalysed by Delta7-sterol 5-desaturase: 126582199, 126612619.
- 1,7-Dimethylxanthine <=> 1,7-Dimethyluric acid. 1,7-Dimethylxanthine + Oxygen + H2O <=> 1,7-Dimethyluric acid + Hydrogen peroxide (R07977, EC 1.17.3.2). Catalysed by xanthine dehydrogenase/oxidase: LOC126588952 (126588952), LOC126589823 (126589823), LOC126614755 (126614755).
- Long-chain aldehyde <=> Alkane. Long-chain aldehyde <=> Alkane + CO (R09466, EC 4.1.99.5). Catalysed by aldehyde decarbonylase: 126628576, 126628577.
- (2E,6E)-Farnesol <=> trans,trans-Farnesyl phosphate. (2E,6E)-Farnesol + CTP <=> trans,trans-Farnesyl phosphate + CDP (R09849, EC 2.7.1.216). Catalysed by farnesol kinase: FOLK (126591118), LOC126615528 (126615528).
- (+)-Secoisolariciresinol <=> (-)-Lariciresinol. (+)-Secoisolariciresinol + NADP+ <=> (-)-Lariciresinol + NADPH + H+ (R10228, EC 1.23.1.4). Catalysed by pinoresinol/lariciresinol reductase: LOC126596308, LOC126596309.
- (-)-Lariciresinol <=> (-)-Pinoresinol. (-)-Lariciresinol + NADP+ <=> (-)-Pinoresinol + NADPH + H+ (R10227, EC 1.23.1.3). Catalysed by pinoresinol/lariciresinol reductase: LOC126596308, LOC126596309.
- (2E,6E)-Farnesol <=> 2-trans,6-trans-Farnesal. (2E,6E)-Farnesol + NAD+ <=> 2-trans,6-trans-Farnesal + NADH + H+ (R10412, EC 1.1.1.354). Catalysed by NAD+-dependent farnesol dehydrogenase: FLDH (126633132).
- Prunasin <=> Mandelonitrile. Mandelonitrile + UDP-glucose <=> Prunasin + UDP (R10638, EC 2.4.1.354). Catalysed by (R)-mandelonitrile beta-glucosyltransferase: 126631182.
- Very-long-chain (3R)-3-hydroxyacyl-CoA <=> Very-long-chain 3-oxoacyl-CoA. Very-long-chain (3R)-3-hydroxyacyl-CoA + NADP+ <=> Very-long-chain 3-oxoacyl-CoA + NADPH + H+ (R10826, EC 1.1.1.330). Catalysed by 17beta-estradiol 17-dehydrogenase / very-long-chain 3-oxoacyl-CoA reductase: 126597273.
- Bacteriochlorophyll a <=> Geranylgeranyl bacteriochlorophyllide a. Bacteriochlorophyll a + 3 NADP+ <=> Geranylgeranyl bacteriochlorophyllide a + 3 NADPH + 3 H+ (R11226, EC 1.3.1.111). Catalysed by geranylgeranyl diphosphate/geranylgeranyl-bacteriochlorophyllide a reductase: 126591304, 126598918, 126625843.
- Dihydro-4-coumaroyl-CoA <=> Phloretin. Dihydro-4-coumaroyl-CoA + 3 Malonyl-CoA <=> Phloretin + 4 CoA + 3 CO2 (R12117, EC 2.3.1.74). Catalysed by chalcone synthase: LOC126597529, LOC126619846, LOC126619847, LOC126619848.
- Phloretin <=> Phlorizin. UDP-glucose + Phloretin <=> UDP + Phlorizin (R12088, EC 2.4.1.357). Catalysed by phlorizin synthase: 126605179.
- 9-Hydroxy-12-oxo-10(E),15(Z)-octadecadienoic acid <=> 9-Hydroxy-12-oxo-15(Z)-octadecenoic acid. 9-Hydroxy-12-oxo-10(E),15(Z)-octadecadienoic acid + NADPH + H+ <=> 9-Hydroxy-12-oxo-15(Z)-octadecenoic acid + NADP+ (R12141, EC 1.3.1.-). Catalysed by chloroplastic oxoene reductase: 126585641, 126622156, 126622157.
- Links (11R)-Carlactonoic acid and (11R)-Methyl carlactonoate. (11R)-Carlactonoic acid + S-Adenosyl-L-methionine <=> (11R)-Methyl carlactonoate + S-Adenosyl-L-homocysteine (R13561, EC 2.1.1.-). Catalysed by carlactonoate methyltransferase: LOC126591194 (126591194), LOC126604775 (126604775).
- UDP-glucose <=> D-Glucose 1-phosphate. UDP-glucose + H2O <=> UMP + D-Glucose 1-phosphate (R00287, EC 3.6.1.9). Catalysed by ectonucleotide pyrophosphatase/phosphodiesterase family member 1/3: 126605085, LOC126605522 (126605522).
- UDP-glucose <=> D-Glucose 1-phosphate. UTP + D-Glucose 1-phosphate <=> Diphosphate + UDP-glucose (R00289, EC 2.7.7.64, 2.7.7.9). Catalysed by UTP--glucose-1-phosphate uridylyltransferase: 126582157, 126603786, 126612505; UDP-sugar pyrophosphorylase: USP (126604195).
- UDP-glucose <=> Amylose. UDP-glucose + Amylose <=> UDP + Amylose (R00292, EC 2.4.1.242). Catalysed by granule-bound starch synthase: 126626764.
- D-Fructose <=> D-Fructose 6-phosphate. ATP + D-Fructose <=> ADP + D-Fructose 6-phosphate (R00760, EC 2.7.1.1, 2.7.1.4). Catalysed by hexokinase: LOC126582773, HKL1, LOC126596520, LOC126603382, LOC126604984, HXK3, LOC126609778, LOC126613770, LOC126615050; fructokinase: 126583048, 126600000, 126611505, 126612229, 126619311, 126629249, 126629933.
- UDP-glucose <=> Sucrose 6'-phosphate. UDP-glucose + D-Fructose 6-phosphate <=> UDP + Sucrose 6'-phosphate (R00766, EC 2.4.1.14). Catalysed by sucrose-phosphate synthase: ATSPS4F (126586625), LOC126592270 (126592270), LOC126603600 (126603600), LOC126604097 (126604097), SPS3F (126618660), LOC126621476 (126621476).
- Sucrose <=> D-Fructose. Sucrose + H2O <=> D-Fructose + D-Glucose (R00801, EC 3.2.1.20, 3.2.1.26). Catalysed by alpha-glucosidase: 126587943, 126624027; beta-fructofuranosidase: 126583822, 126593994, 126598468, ATBETAFRUCT4 (126624995), 126627945, 126629235; beta-fructofuranosidase: LOC126588967 (126588967), LOC126591718 (126591718), LOC126594108 (126594108), LOC126597330 (126597330), LOC126601909 (126601909), LOC126603999 (126603999), LOC126607634 (126607634), LOC126614016 (126614016), LOC126615206 (126615206), LOC126619238 (126619238), A/N-INVB (126621630), LOC126631875 (126631875), LOC126632902 (126632902).
- Sucrose <=> UDP-glucose. UDP-glucose + D-Fructose <=> UDP + Sucrose (R00806, EC 2.4.1.13). Catalysed by sucrose synthase: SUS3 (126591295), 126596199, 126612519.
- UDP-glucose <=> alpha,alpha'-Trehalose 6-phosphate. UDP-glucose + alpha-D-Glucose 6-phosphate <=> UDP + alpha,alpha'-Trehalose 6-phosphate (R02737, EC 2.4.1.15). Catalysed by trehalose 6-phosphate synthase/phosphatase: 126582750, LOC126584148 (126584148), LOC126586151 (126586151), LOC126590025 (126590025), LOC126596318 (126596318), LOC126600792 (126600792), ATTPS6 (126607059), LOC126607665 (126607665), LOC126616497 (126616497), LOC126622209 (126622209), LOC126626042 (126626042), LOC126626221 (126626221), LOC146213570 (146213570).
- alpha,alpha'-Trehalose 6-phosphate <=> alpha,alpha-Trehalose. alpha,alpha'-Trehalose 6-phosphate + H2O <=> alpha,alpha-Trehalose + Orthophosphate (R02778, EC 3.1.3.12). Catalysed by trehalose 6-phosphate synthase/phosphatase: 126582750, LOC126584148, LOC126586151, LOC126590025, LOC126596318, LOC126600792, ATTPS6, LOC126607665, LOC126616497, LOC126622209, LOC126626042, LOC126626221, LOC146213570.
- Links UDP-glucose and UDP-6-sulfoquinovose. UDP-glucose + Sulfite <=> UDP-6-sulfoquinovose + H2O (R05775, EC 3.13.1.1). Catalysed by UDP-sulfoquinovose synthase: SQD1 (126601713).
- (S)-3-Methyl-2-oxopentanoic acid + Enzyme N6-(lipoyl)lysine <=> [Dihydrolipoyllysine-residue (2-methylpropanoyl)transferase] S-(2-methylbutanoyl)dihydrolipoyllysine + CO2 (R04225, EC 1.2.4.4). Catalysed by 2-oxoisovalerate dehydrogenase E1 component subunit alpha: LOC126604611 (126604611), LOC126617794 (126617794).
- Prephytoene diphosphate <=> all-trans-Phytoene + Diphosphate (R07270, EC 2.5.1.32). Catalysed by 15-cis-phytoene synthase: 126582124, 126582759, 126590835, 126611140, 126615216.
- Episterol + 2 Ferrocytochrome b5 + Oxygen + 2 H+ <=> 5,7,24(28)-Ergostatrienol + 2 Ferricytochrome b5 + 2 H2O (R07505). Catalysed by Delta7-sterol 5-desaturase: 126582199, 126612619.
- Enzyme N6-(dihydrolipoyl)lysine + NAD+ <=> Enzyme N6-(lipoyl)lysine + NADH + H+ (R07618, EC 1.8.1.4). Catalysed by dihydrolipoyl dehydrogenase: MTLPD2, LOC126596626, LOC126607044, LOC126608458.

## Other genes on the map
- 126597639: pyruvate, orthophosphate dikinase [K01006; EC 2.7.9.1]
- 126597641: pyruvate, orthophosphate dikinase [K01006; EC 2.7.9.1]
- 126606486: pyruvate, orthophosphate dikinase [K01006; EC 2.7.9.1]
- 126607690: pyruvate, orthophosphate dikinase [K01006; EC 2.7.9.1]
- 126607691: pyruvate, orthophosphate dikinase [K01006; EC 2.7.9.1]
- 126587250: pyruvate decarboxylase [K01568; EC 4.1.1.1]
- 126588738: pyruvate decarboxylase [K01568; EC 4.1.1.1]
- 126592897: pyruvate decarboxylase [K01568; EC 4.1.1.1]
- 126616162: pyruvate decarboxylase [K01568; EC 4.1.1.1]
- 126618599: pyruvate decarboxylase [K01568; EC 4.1.1.1]
- 126618600: pyruvate decarboxylase [K01568; EC 4.1.1.1]

The pathway described above: Biosynthesis of secondary metabolites - Malus sylvestris (European crab apple)
KEGG pathway msyl01110

## Modules complete in this genome
- Lysine biosynthesis, DAP aminotransferase pathway, aspartate => lysine (M00527)
- Tocopherol/tocotorienol biosynthesis, homogentisate + phytyl/geranylgeranyl-PP => tocopherol/tocotorienol (M00112)
- Jasmonic acid biosynthesis (M00113)
- Valine/isoleucine biosynthesis, pyruvate => valine / 2-oxobutanoate => isoleucine (M00019)
- Cysteine biosynthesis, serine => cysteine (M00021)
- Shikimate pathway, phosphoenolpyruvate + erythrose-4P => chorismate (M00022)
- Tryptophan biosynthesis, chorismate => tryptophan (M00023)
- Riboflavin biosynthesis, plants and bacteria, GTP => riboflavin/FMN/FAD (M00125)
- Ethylene biosynthesis, methionine => ethylene (M00368)
- C10-C20 isoprenoid biosynthesis, bacteria (M00364)
- C10-C20 isoprenoid biosynthesis, plants (M00366)
- Histidine biosynthesis, PRPP => histidine (M00026)
- Tyrosine biosynthesis, chorismate => arogenate => tyrosine (M00040)
- Flavanone biosynthesis, phenylalanine => naringenin (M00137)
- Flavonoid biosynthesis, naringenin => pelargonidin (M00138)
- Monolignol biosynthesis, phenylalanine/tyrosine => monolignol (M00039)
- Glyoxylate cycle (M00012)
- Abscisic acid biosynthesis, plants, 9'-cis-neoxanthin/9-cis-violaxanthin => abscisic acid (M00372)
- Ascorbate biosynthesis, plants, fructose-6P => ascorbate (M00114)
- Threonine biosynthesis, aspartate => homoserine => threonine (M00018)
- Heme biosynthesis, plants and bacteria, glutamate => heme (M00121)
- C5 isoprenoid biosynthesis, mevalonate pathway (M00095)
- C5 isoprenoid biosynthesis, non-mevalonate pathway (M00096)
- Lycopene biosynthesis, geranylgeranyl-PP => lycopene (M00097)
- Leucine biosynthesis, 2-oxoisovalerate => 2-oxoisocaproate (M00432)
- Gibberellin A12 biosynthesis, plants, GAPP => GA12 (M00927)
- Flavanone biosynthesis, p-coumaroyl-CoA => liquiritigenin (M00940)
- Phytosterol biosynthesis, squalene 2,3-epoxide => campesterol/sitosterol (M00917)
- Phylloquinone biosynthesis, chorismate (+ phytyl-PP) => phylloquinol (M00932)
- Plastoquinone biosynthesis, homogentisate + solanesyl-PP => plastoquinol (M00933)
- Gibberellin A4/A1 biosynthesis, plants, GA12/GA53 => GA4/GA1 (M00928)
- Lutein biosynthesis, plants, lycopene => lutein (M01040)
- Xanthophyll cycle (M01046)
- Zeaxanthin biosynthesis, lycopene => beta-carotene => zeaxanthin (M01045)
